A KEGG organism pathway
Organism: Natrinema pellirubrum (Prokaryotes > Archaea > Methanobacteriota > Natrinema)
Projected from a reference pathway through KEGG orthologs, so not all of it need apply to this organism.

Reaction sequence 1
1) Nitrate => Nitrite. Nitrite + Acceptor + H2O <=> Nitrate + Reduced acceptor (R00798, EC 1.7.99.-). Catalysed by nitrate reductase / nitrite oxidoreductase, alpha subunit: Natpe_3622; nitrate reductase / nitrite oxidoreductase, beta subunit: Natpe_2458, Natpe_3623; assimilatory nitrate reductase catalytic subunit: Natpe_0145.
2) Nitrite => Ammonia. Ammonia + 2 H2O + 6 Oxidized ferredoxin <=> Nitrite + 6 Reduced ferredoxin + 6 H+ (R00790, EC 1.7.7.1). Catalysed by ferredoxin-nitrite reductase: Natpe_0146, Natpe_0726, Natpe_3733.

Further reactions
Nitrite => Nitric oxide. Nitric oxide + H2O + Ferricytochrome c <=> Nitrite + Ferrocytochrome c + H+ (R00783, EC 1.7.2.1). Catalysed by nitrite reductase (NO-forming): Natpe_0640, Natpe_2365; nitrite reductase (NO-forming) / hydroxylamine reductase: Natpe_2452.
Nitrite => Nitric oxide. Nitric oxide + H2O + Oxidized azurin <=> Nitrite + Reduced azurin + H+ (R00785, EC 1.7.2.1). Catalysed by nitrite reductase (NO-forming): Natpe_0640, Natpe_2365; nitrite reductase (NO-forming) / hydroxylamine reductase: Natpe_2452.
Nitric oxide => Nitrous oxide. 2 Nitric oxide + 2 Ferrocytochrome c + 2 H+ <=> Nitrous oxide + 2 Ferricytochrome c + H2O (R00294, EC 1.7.2.5). Catalysed by nitric oxide reductase subunit B: Natpe_3790.
Nitrate => Nitrite. Nitrate + Hydroquinone <=> Nitrite + Quinone + H2O (R09497, EC 1.7.5.1). Catalysed by nitrate reductase / nitrite oxidoreductase, alpha subunit: Natpe_3622; nitrate reductase / nitrite oxidoreductase, beta subunit: Natpe_2458, Natpe_3623.

This pathway is Nitrogen cycle - Natrinema pellirubrum.
KEGG pathway npe01310
Class: Pathway map

Modules complete in this genome
Assimilatory nitrate reduction, nitrate => ammonia (M00531)
